Organism: Mus musculus
Category: Metabolic
Propagated by homology from PW017120

Summary
A triglyceride (TG, triacylglycerol, TAG, or triacylglyceride) is an ester derived from glycerol and three fatty acids. Triglycerides are the main constituents of body fat in humans and other animals, as well as vegetable fat. They are also present in the blood to enable the bidirectional transference of adipose fat and blood glucose from the liver, and are a major component of human skin oils (Wikipedia). De novo biosynthesis of triglycerides is also known as the phosphatidic acid pathway, and it is mainly associated with the liver and adipose tissue. All membrane-localized enzymes are coloured dark green in the image. First, dihydroxyacetone phosphate (or glycerone phosphate) from glycolysis is used by the cytosolic enzyme glycerol-3-phosphate dehydrogenase [NAD(+)] to synthesize sn-glycerol 3-phosphate. Second, the mitochondrial outer membrane enzyme glycerol-3-phosphate acyltransferase esterifies an acyl-group to the sn-1 position of sn-glycerol 3-phosphate to form 1-acyl-sn-glycerol 3-phosphate (lysophosphatidic acid or LPA). The next three steps are localized to the endoplasmic reticulum membrane. The enzyme 1-acyl-sn-glycerol-3-phosphate acyltransferase converts LPA into phosphatidic acid (1,2-diacyl-sn-glycerol 3-phosphate) by esterifying an acyl-group to the sn-2 position of the glycerol backbone. Next, magnesium-dependent phosphatidate phosphatase catalyzes the conversion of phosphatidic acid into diacylglycerol. Last, the enzyme diacylglycerol O-acyltransferase synthesizes triacylglycerol from diacylglycerol and a fatty acyl-CoA.

Proteins
Diacylglycerol O-acyltransferase 1 (Dgat1, Q9Z2A7); Glycerol-3-phosphate acyltransferase 1, mitochondrial (Gpam, Q61586); Phosphatidate phosphatase LPIN1 (Lpin1, Q91ZP3); 1-acyl-sn-glycerol-3-phosphate acyltransferase beta (Agpat2, Q8K3K7); Glycerol-3-phosphate dehydrogenase [NAD(+)], cytoplasmic (Gpd1, P13707)

Metabolites
Coenzyme A; DG(14:0/15:0/0:0); Dihydroxyacetone phosphate; Eicosapentaenoyl-CoA; Glycerol 3-phosphate; Hydrogen Ion; LPA(14:0/0:0); NAD; NADH; PA(14:0/15:0); Pentadecanoyl-CoA; Phosphate; TG(14:0/15:0/20:5(5Z,8Z,11Z,14Z,17Z)); Tetradecanoyl-CoA; Water

Reactions
1. NADH + Dihydroxyacetone phosphate + Hydrogen Ion => NAD + Glycerol 3-phosphate; catalyst: Glycerol-3-phosphate dehydrogenase [NAD(+)], cytoplasmic (Gpd1)
2. Tetradecanoyl-CoA + Glycerol 3-phosphate => Coenzyme A + LPA(14:0/0:0); catalyst: Glycerol-3-phosphate acyltransferase 1, mitochondrial (Gpam)
3. Transport: LPA(14:0/0:0) [Mitochondrial Outer Membrane] => LPA(14:0/0:0) [Endoplasmic Reticulum Membrane]
4. Pentadecanoyl-CoA + LPA(14:0/0:0) => Coenzyme A + PA(14:0/15:0); catalyst: 1-acyl-sn-glycerol-3-phosphate acyltransferase beta (Agpat2)
5. Water + PA(14:0/15:0) => DG(14:0/15:0/0:0) + Phosphate; catalyst: Phosphatidate phosphatase LPIN1 (Lpin1)
6. Eicosapentaenoyl-CoA + DG(14:0/15:0/0:0) => Coenzyme A + TG(14:0/15:0/20:5(5Z,8Z,11Z,14Z,17Z)); catalyst: Diacylglycerol O-acyltransferase 1 (Dgat1)

Linked pathways
Glycolysis via Dihydroxyacetone phosphate

References
PMID 8944226

Pathway: De Novo Triacylglycerol Biosynthesis TG(14:0/15:0/20:5(5Z,8Z,11Z,14Z,17Z)) (SMP0063974, PW064984)